437897.506 (emmamglass/ProbioticsAndWomensHealth): D-Alanine metabolism
Organism: Megamonas funiformis
3 reactions and 6 genes.
The model file names no subsystems; reactions are grouped by the subsystem or pathway that their identifiers have in BiGG, VMH, KEGG or MetaCyc, so a group may be only a fragment of its pathway.
Identifiers like mfun:GXM21_11410 are KEGG genes, often of other species, which seem to stand in for this genome's matching genes.

1. ALAR, EC 5.1.1.1
   L-Alanine <-> D-Alanine  (cytosol)
   Genes: mfun:GXM21_11410 or rrs:RoseRS_2559

2. D-Alanine Aminotransferase, EC 2.6.1.21
   2-Oxoglutarate + D-Alanine <-> Pyruvate + D-Glutamate  (cytosol)
   Genes: mhg:MHY_26270

3. ALAALAr, EC 6.3.2.4
   ATP + 2 D-Alanine -> ADP + Phosphate + H+ + Ala-Ala  (cytosol)
   Genes: gme:Gmet_0415 or mfun:GXM21_04295 or elm:ELI_4118